428 (emmaatlls/git_repository_emma): Transport, Inner Membrane (part 2 of 2)
Organism: an organism or community that the file does not name
250 reactions and 188 genes.
The model file names no subsystems; reactions are grouped by the subsystem or pathway that their identifiers have in BiGG, VMH, KEGG or MetaCyc, so a group may be only a fragment of its pathway.

129. Nitrate transport in via proton symport (periplasm)
   H+ [periplasm] + Nitrate [periplasm] → H+ [cytosol] + Nitrate [cytosol]
   Genes: IHNGAE_00971 or IHNGAE_01951
   MetaNetX MNXR101993

130. Orotate transport via proton symport (2 H) (periplasm)
   2 H+ [periplasm] + Orotate [periplasm] → 2 H+ [cytosol] + Orotate [cytosol]
   Genes: IHNGAE_01669
   Rhea 29347, 29348; MetaNetX MNXR102229

131. Phosphatidate transport via ABC system (n-C12:0, periplasm)
   ATP [cytosol] + H2O [cytosol] + 1,2-didodecanoyl-sn-glycerol 3-phosphate [cytosol] → ADP [cytosol] + H+ [cytosol] + 1,2-didodecanoyl-sn-glycerol 3-phosphate [periplasm] + Phosphate [cytosol]
   Genes: IHNGAE_03243 or IHNGAE_04546
   MetaNetX MNXR102304

132. Phosphatidate transport via ABC system (n-C14:0, periplasm)
   ATP [cytosol] + H2O [cytosol] + 1,2-ditetradecanoyl-sn-glycerol 3-phosphate [cytosol] → ADP [cytosol] + H+ [cytosol] + 1,2-ditetradecanoyl-sn-glycerol 3-phosphate [periplasm] + Phosphate [cytosol]
   Genes: IHNGAE_03243 or IHNGAE_04546
   MetaNetX MNXR102305

133. Phosphatidate transport via ABC system (n-C14:1, periplasm)
   ATP [cytosol] + H2O [cytosol] + 1,2-ditetradec-7-enoyl-sn-glycerol 3-phosphate [cytosol] → ADP [cytosol] + H+ [cytosol] + 1,2-ditetradec-7-enoyl-sn-glycerol 3-phosphate [periplasm] + Phosphate [cytosol]
   Genes: IHNGAE_03243 or IHNGAE_04546
   MetaNetX MNXR102306

134. Phosphatidate transport via ABC system (n-C16:0, periplasm)
   ATP [cytosol] + H2O [cytosol] + 1,2-dihexadecanoyl-sn-glycerol 3-phosphate [cytosol] → ADP [cytosol] + H+ [cytosol] + 1,2-dihexadecanoyl-sn-glycerol 3-phosphate [periplasm] + Phosphate [cytosol]
   Genes: IHNGAE_03243 or IHNGAE_04546
   MetaNetX MNXR102307

135. Phosphatidate transport via ABC system (n-C16:1, periplasm)
   ATP [cytosol] + H2O [cytosol] + 1,2-dihexadec-9-enoyl-sn-glycerol 3-phosphate [cytosol] → ADP [cytosol] + H+ [cytosol] + 1,2-dihexadec-9-enoyl-sn-glycerol 3-phosphate [periplasm] + Phosphate [cytosol]
   Genes: IHNGAE_03243 or IHNGAE_04546
   MetaNetX MNXR102308

136. Phosphatidate transport via ABC system (n-C18:0, periplasm)
   ATP [cytosol] + H2O [cytosol] + 1,2-dioctadecanoyl-sn-glycerol 3-phosphate [cytosol] → ADP [cytosol] + H+ [cytosol] + 1,2-dioctadecanoyl-sn-glycerol 3-phosphate [periplasm] + Phosphate [cytosol]
   Genes: IHNGAE_03243 or IHNGAE_04546
   MetaNetX MNXR102309

137. Phosphatidate transport via ABC system (n-C18:1, periplasm)
   ATP [cytosol] + H2O [cytosol] + 1,2-dioctadec-11-enoyl-sn-glycerol 3-phosphate [cytosol] → ADP [cytosol] + H+ [cytosol] + 1,2-dioctadec-11-enoyl-sn-glycerol 3-phosphate [periplasm] + Phosphate [cytosol]
   Genes: IHNGAE_03243 or IHNGAE_04546
   MetaNetX MNXR102310

138. Phosphatidylethanolamine transport via ABC system (n-C12:0, periplasm)
   ATP [cytosol] + H2O [cytosol] + Phosphatidylethanolamine (didodecanoyl, n-C12:0) [cytosol] → ADP [cytosol] + H+ [cytosol] + Phosphatidylethanolamine (didodecanoyl, n-C12:0) [periplasm] + Phosphate [cytosol]
   Genes: IHNGAE_03243 or IHNGAE_04546
   MetaNetX MNXR102441

139. Phosphatidylethanolamine transport via ABC system (n-C14:0, periplasm)
   ATP [cytosol] + H2O [cytosol] + Phosphatidylethanolamine (ditetradecanoyl, n-C14:0) [cytosol] → ADP [cytosol] + H+ [cytosol] + Phosphatidylethanolamine (ditetradecanoyl, n-C14:0) [periplasm] + Phosphate [cytosol]
   Genes: IHNGAE_03243 or IHNGAE_04546
   MetaNetX MNXR102442

140. Phosphatidylethanolamine transport via ABC system (n-C14:1, periplasm)
   ATP [cytosol] + H2O [cytosol] + Phosphatidylethanolamine (ditetradec-7-enoyl, n-C14:1) [cytosol] → ADP [cytosol] + H+ [cytosol] + Phosphatidylethanolamine (ditetradec-7-enoyl, n-C14:1) [periplasm] + Phosphate [cytosol]
   Genes: IHNGAE_03243 or IHNGAE_04546
   MetaNetX MNXR102443

141. Phosphatidylethanolamine transport via ABC system (n-C16:0, periplasm)
   ATP [cytosol] + H2O [cytosol] + Phosphatidylethanolamine (dihexadecanoyl, n-C16:0) [cytosol] → ADP [cytosol] + H+ [cytosol] + Phosphatidylethanolamine (dihexadecanoyl, n-C16:0) [periplasm] + Phosphate [cytosol]
   Genes: IHNGAE_03243 or IHNGAE_04546
   MetaNetX MNXR102444

142. Phosphatidylethanolamine transport via ABC system (n-C16:1, periplasm)
   ATP [cytosol] + H2O [cytosol] + Phosphatidylethanolamine (dihexadec-9enoyl, n-C16:1) [cytosol] → ADP [cytosol] + H+ [cytosol] + Phosphatidylethanolamine (dihexadec-9enoyl, n-C16:1) [periplasm] + Phosphate [cytosol]
   Genes: IHNGAE_03243 or IHNGAE_04546
   MetaNetX MNXR102445

143. Phosphatidylethanolamine transport via ABC system (n-C18:0, periplasm)
   ATP [cytosol] + H2O [cytosol] + Phosphatidylethanolamine (dioctadecanoyl, n-C18:0) [cytosol] → ADP [cytosol] + H+ [cytosol] + Phosphatidylethanolamine (dioctadecanoyl, n-C18:0) [periplasm] + Phosphate [cytosol]
   Genes: IHNGAE_03243 or IHNGAE_04546
   MetaNetX MNXR102450

144. Phosphatidylethanolamine transport via ABC system (n-C18:1, periplasm)
   ATP [cytosol] + H2O [cytosol] + Phosphatidylethanolamine (dioctadec-11-enoyl, n-C18:1) [cytosol] → ADP [cytosol] + H+ [cytosol] + Phosphatidylethanolamine (dioctadec-11-enoyl, n-C18:1) [periplasm] + Phosphate [cytosol]
   Genes: IHNGAE_03243 or IHNGAE_04546
   MetaNetX MNXR102459

145. Phosphatidylglycerol transport via ABC system (n-C12:0, periplasm)
   ATP [cytosol] + H2O [cytosol] + Phosphatidylglycerol (didodecanoyl, n-C12:0) [cytosol] → ADP [cytosol] + H+ [cytosol] + Phosphatidylglycerol (didodecanoyl, n-C12:0) [periplasm] + Phosphate [cytosol]
   Genes: IHNGAE_03243 or IHNGAE_04546
   MetaNetX MNXR102516

146. Phosphatidylglycerol transport via ABC system (n-C14:0, periplasm)
   ATP [cytosol] + H2O [cytosol] + Phosphatidylglycerol (ditetradecanoyl, n-C14:0) [cytosol] → ADP [cytosol] + H+ [cytosol] + Phosphatidylglycerol (ditetradecanoyl, n-C14:0) [periplasm] + Phosphate [cytosol]
   Genes: IHNGAE_03243 or IHNGAE_04546
   MetaNetX MNXR102517

147. Phosphatidylglycerol transport via ABC system (n-C14:1, periplasm)
   ATP [cytosol] + H2O [cytosol] + Phosphatidylglycerol (ditetradec-7-enoyl, n-C14:1) [cytosol] → ADP [cytosol] + H+ [cytosol] + Phosphatidylglycerol (ditetradec-7-enoyl, n-C14:1) [periplasm] + Phosphate [cytosol]
   Genes: IHNGAE_03243 or IHNGAE_04546
   MetaNetX MNXR102518

148. Phosphatidylglycerol transport via ABC system (n-C16:0, periplasm)
   ATP [cytosol] + H2O [cytosol] + Phosphatidylglycerol (dihexadecanoyl, n-C16:0) [cytosol] → ADP [cytosol] + H+ [cytosol] + Phosphatidylglycerol (dihexadecanoyl, n-C16:0) [periplasm] + Phosphate [cytosol]
   Genes: IHNGAE_03243 or IHNGAE_04546
   MetaNetX MNXR102519

149. Phosphatidylglycerol transport via ABC system (n-C16:1, periplasm)
   ATP [cytosol] + H2O [cytosol] + Phosphatidylglycerol (dihexadec-9-enoyl, n-C16:1) [cytosol] → ADP [cytosol] + H+ [cytosol] + Phosphatidylglycerol (dihexadec-9-enoyl, n-C16:1) [periplasm] + Phosphate [cytosol]
   Genes: IHNGAE_03243 or IHNGAE_04546
   MetaNetX MNXR102520

150. Phosphatidylglycerol transport via ABC system (n-C18:0, periplasm)
   ATP [cytosol] + H2O [cytosol] + Phosphatidylglycerol (dioctadecanoyl, n-C18:0) [cytosol] → ADP [cytosol] + H+ [cytosol] + Phosphatidylglycerol (dioctadecanoyl, n-C18:0) [periplasm] + Phosphate [cytosol]
   Genes: IHNGAE_03243 or IHNGAE_04546
   MetaNetX MNXR102521

151. Phosphatidylglycerol transport via ABC system (n-C18:1, periplasm)
   ATP [cytosol] + H2O [cytosol] + Phosphatidylglycerol (dioctadec-11-enoyl, n-C18:1) [cytosol] → ADP [cytosol] + H+ [cytosol] + Phosphatidylglycerol (dioctadec-11-enoyl, n-C18:1) [periplasm] + Phosphate [cytosol]
   Genes: IHNGAE_03243 or IHNGAE_04546
   MetaNetX MNXR102524

152. Phosphatidylglycerophosphate transport via ABC system (n-C12:0, periplasm)
   ATP [cytosol] + H2O [cytosol] + Phosphatidylglycerophosphate (didodecanoyl, n-C12:0) [cytosol] → ADP [cytosol] + H+ [cytosol] + Phosphatidylglycerophosphate (didodecanoyl, n-C12:0) [periplasm] + Phosphate [cytosol]
   Genes: IHNGAE_03243 or IHNGAE_04546
   MetaNetX MNXR102550

153. Phosphatidylglycerophosphate transport via ABC system (n-C14:0, periplasm)
   ATP [cytosol] + H2O [cytosol] + Phosphatidylglycerophosphate (ditetradecanoyl, n-C14:0) [cytosol] → ADP [cytosol] + H+ [cytosol] + Phosphatidylglycerophosphate (ditetradecanoyl, n-C14:0) [periplasm] + Phosphate [cytosol]
   Genes: IHNGAE_03243 or IHNGAE_04546
   MetaNetX MNXR102551

154. Phosphatidylglycerophosphate transport via ABC system (n-C14:1, periplasm)
   ATP [cytosol] + H2O [cytosol] + Phosphatidylglycerophosphate (ditetradec-7-enoyl, n-C14:1) [cytosol] → ADP [cytosol] + H+ [cytosol] + Phosphatidylglycerophosphate (ditetradec-7-enoyl, n-C14:1) [periplasm] + Phosphate [cytosol]
   Genes: IHNGAE_03243 or IHNGAE_04546
   MetaNetX MNXR102552

155. Phosphatidylglycerophosphate transport via ABC system (n-C16:0, periplasm)
   ATP [cytosol] + H2O [cytosol] + Phosphatidylglycerophosphate (dihexadecanoyl, n-C16:0) [cytosol] → ADP [cytosol] + H+ [cytosol] + Phosphatidylglycerophosphate (dihexadecanoyl, n-C16:0) [periplasm] + Phosphate [cytosol]
   Genes: IHNGAE_03243 or IHNGAE_04546
   MetaNetX MNXR102553

156. Phosphatidylglycerophosphate transport via ABC system (n-C16:1, periplasm)
   ATP [cytosol] + H2O [cytosol] + Phosphatidylglycerophosphate (dihexadec-9-enoyl, n-C16:1) [cytosol] → ADP [cytosol] + H+ [cytosol] + Phosphatidylglycerophosphate (dihexadec-9-enoyl, n-C16:1) [periplasm] + Phosphate [cytosol]
   Genes: IHNGAE_03243 or IHNGAE_04546
   MetaNetX MNXR102554

157. Phosphatidylglycerophosphate transport via ABC system (n-C18:0, periplasm)
   ATP [cytosol] + H2O [cytosol] + Phosphatidylglycerophosphate (dioctadecanoyl, n-C18:0) [cytosol] → ADP [cytosol] + H+ [cytosol] + Phosphatidylglycerophosphate (dioctadecanoyl, n-C18:0) [periplasm] + Phosphate [cytosol]
   Genes: IHNGAE_03243 or IHNGAE_04546
   MetaNetX MNXR102555

158. Phosphatidylglycerophosphate transport via ABC system (n-C18:1, periplasm)
   ATP [cytosol] + H2O [cytosol] + Phosphatidylglycerophosphate (dioctadec-11-enoyl, n-C18:1) [cytosol] → ADP [cytosol] + H+ [cytosol] + Phosphatidylglycerophosphate (dioctadec-11-enoyl, n-C18:1) [periplasm] + Phosphate [cytosol]
   Genes: IHNGAE_03243 or IHNGAE_04546
   MetaNetX MNXR102558

159. Phosphate transport in via three Na+ symporter (periplasm)
   3 Sodium [periplasm] + Phosphate [periplasm] → 3 Sodium [cytosol] + Phosphate [cytosol]
   Genes: IHNGAE_04217
   MetaNetX MNXR102874

160. Inorganic diphosphatase (one proton translocation) (periplasm), EC 3.6.1.1
   H2O [cytosol] + Diphosphate [cytosol] → H+ [periplasm] + 2 Phosphate [cytosol]
   Genes: IHNGAE_03541
   Rhea 24576, 24577; KEGG R00004; MetaNetX MNXR100808

161. H+/Propionate symporter (periplasm)
   H+ [periplasm] + Propionate (n-C3:0) [periplasm] → H+ [cytosol] + Propionate (n-C3:0) [cytosol]
   Genes: IHNGAE_03771
   MetaNetX MNXR103092

162. Na+/Propionate symporter (periplasm)
   Sodium [periplasm] + Propionate (n-C3:0) [periplasm] → Sodium [cytosol] + Propionate (n-C3:0) [cytosol]
   Genes: IHNGAE_03771
   MetaNetX MNXR103093

163. Propanol transport in via proton symport (periplasm)
   H+ [periplasm] + 1-Propanol [periplasm] → H+ [cytosol] + 1-Propanol [cytosol]
   MetaNetX MNXR103124

164. L-Prolinylglycine (Pro-Gly) transport via ABC system (periplasm)
   ATP [cytosol] + H2O [cytosol] + L-Prolinylglycine [periplasm] → ADP [cytosol] + H+ [cytosol] + Phosphate [cytosol] + L-Prolinylglycine [cytosol]
   Genes: (IHNGAE_01359 and IHNGAE_01364 and IHNGAE_01365) or (IHNGAE_01359 and IHNGAE_01364 and IHNGAE_01365 and IHNGAE_04994) or (IHNGAE_01363 and IHNGAE_01364 and IHNGAE_01365 and IHNGAE_04994) or (IHNGAE_01364 and IHNGAE_01365 and IHNGAE_01590 and IHNGAE_04994) or (IHNGAE_00142 and IHNGAE_01363 and IHNGAE_01364 and IHNGAE_01365 and IHNGAE_04994) or (IHNGAE_01359 and IHNGAE_01363 and IHNGAE_01364 and IHNGAE_01365 and IHNGAE_04994)
   MetaNetX MNXR103190

165. L-proline transport via ABC system (periplasm)
   ATP [cytosol] + H2O [cytosol] + L-Proline [periplasm] → ADP [cytosol] + H+ [cytosol] + Phosphate [cytosol] + L-Proline [cytosol]
   Genes: IHNGAE_00767 or (IHNGAE_00638 and IHNGAE_03930) or (IHNGAE_02175 and IHNGAE_03615)
   Rhea 29815, 29816; MetaNetX MNXR103210

166. L-proline reversible transport via proton symport (periplasm)
   H+ [periplasm] + L-Proline [periplasm] → H+ [cytosol] + L-Proline [cytosol]
   Genes: IHNGAE_04775
   Rhea 28963, 28964; MetaNetX MNXR103211

167. Putrescine transport via ABC system (periplasm), EC 3.6.3.31
   ATP [cytosol] + H2O [cytosol] + Putrescine [periplasm] → ADP [cytosol] + H+ [cytosol] + Phosphate [cytosol] + Putrescine [cytosol]
   Genes: IHNGAE_01370 or IHNGAE_03862 or IHNGAE_04079 or (IHNGAE_02287 and IHNGAE_03862) or (IHNGAE_02287 and IHNGAE_04079) or (IHNGAE_03758 and IHNGAE_04079) or (IHNGAE_02286 and IHNGAE_02287 and IHNGAE_04079) or (IHNGAE_02287 and IHNGAE_03758 and IHNGAE_04079) or (IHNGAE_02834 and IHNGAE_02835 and IHNGAE_02836 and IHNGAE_04079)
   Rhea 29995, 29996; MetaNetX MNXR103338

168. Pyruvate reversible transport via proton symport (periplasm)
   H+ [periplasm] + Pyruvate [periplasm] → H+ [cytosol] + Pyruvate [cytosol]
   Genes: IHNGAE_03771
   MetaNetX MNXR103385

169. Pyruvate transport via sodium symport
   Sodium [periplasm] + Pyruvate [periplasm] → Sodium [cytosol] + Pyruvate [cytosol]
   Genes: IHNGAE_03771
   MetaNetX MNXR103387

170. P methyltoluene passive diffusion
   P-methyltoluene [periplasm] → P-methyltoluene [cytosol]
   MetaNetX MNXR103388

171. Quinate transport (periplasm)
   Quinate [periplasm] ⇌ Quinate [cytosol]
   Rhea 35195, 35196; MetaNetX MNXR103397

172. Quinateproton symport transport
   H+ [periplasm] + Quinate [periplasm] → H+ [cytosol] + Quinate [cytosol]
   Genes: IHNGAE_04775
   MetaNetX MNXR103399

173. R 3 Hydroxy acid transport diffusion C100   periplasm
   3 hydroxydecanoic acid [periplasm] ⇌ 3 hydroxydecanoic acid [cytosol]

174. R 3 Hydroxy acid transport diffusion C140   periplasm
   3 Hydroxytetradecanoic acid [periplasm] ⇌ 3 Hydroxytetradecanoic acid [cytosol]

175. R 3 Hydroxy acid transport diffusion C141   periplasm
   3 hydroxy cis myristol 7 en [periplasm] ⇌ 3 hydroxy cis myristol 7 en [cytosol]

176. R 3 Hydroxy acid transport diffusion C50   periplasm
   3 Hydroxypentanoic acid [periplasm] ⇌ 3 Hydroxypentanoic acid [cytosol]

177. R 3 Hydroxy acid transport diffusion C60   periplasm
   3 hydroxyhexanoic acid [periplasm] ⇌ 3 hydroxyhexanoic acid [cytosol]

178. R 3 Hydroxy acid transport diffusion C70   periplasm
   3 hydroxyheptanoic acid [periplasm] ⇌ 3 hydroxyheptanoic acid [cytosol]

179. R 3 Hydroxyphenyl acid transport diffusion C100   periplasm
   3 Hydroxy 10 phenyldecanoic acid [periplasm] ⇌ 3 Hydroxy 10 phenyldecanoic acid [cytosol]

180. R 3 Hydroxyphenyl acid transport diffusion C70   periplasm
   3 Hydroxy 7 phenylheptanoic acid [periplasm] ⇌ 3 Hydroxy 7 phenylheptanoic acid [cytosol]

181. R 3 Hydroxyphenyl acid transport diffusion C90   periplasm
   3 Hydroxy 9 phenylnonanoic acid [periplasm] ⇌ 3 Hydroxy 9 phenylnonanoic acid [cytosol]

182. D-ribose transport via ABC system (periplasm), EC 3.6.3.17
   ATP [cytosol] + H2O [cytosol] + D-Ribose [periplasm] → ADP [cytosol] + H+ [cytosol] + Phosphate [cytosol] + D-Ribose [cytosol]
   Genes: IHNGAE_01692 or IHNGAE_02816 or (IHNGAE_02474 and IHNGAE_02816) or (IHNGAE_02474 and IHNGAE_02475 and IHNGAE_02816) or (IHNGAE_03431 and IHNGAE_03435 and IHNGAE_03436) or (IHNGAE_03431 and IHNGAE_03436 and IHNGAE_03437) or (IHNGAE_03435 and IHNGAE_03436 and IHNGAE_03437) or (IHNGAE_01161 and IHNGAE_01164 and IHNGAE_01165 and IHNGAE_01166) or (IHNGAE_03431 and IHNGAE_03435 and IHNGAE_03436 and IHNGAE_03437)
   Rhea 29903, 29904; MetaNetX MNXR104034

183. Salmochelin S4 transport via ABC system periplasm
   ATP [cytosol] + H2O [cytosol] + Salmochelin-S4 [cytosol] → ADP [cytosol] + H+ [cytosol] + Phosphate [cytosol] + Salmochelin-S4 [periplasm]
   MetaNetX MNXR104260

184. Salmochelin SX facilitated transport periplasm
   Salmochelin-SX [periplasm] ⇌ Salmochelin-SX [cytosol]
   MetaNetX MNXR104262

185. L-serine export via facilitated transport
   L-Serine [cytosol] → L-Serine [periplasm]
   Genes: IHNGAE_01882

186. Sulfite transport via ABC system (periplasm)
   ATP [cytosol] + H2O [cytosol] + Sulfite [periplasm] → ADP [cytosol] + H+ [cytosol] + Phosphate [cytosol] + Sulfite [cytosol]
   Genes: (IHNGAE_03354 and IHNGAE_03355) or (IHNGAE_03354 and IHNGAE_03355 and IHNGAE_03357) or (IHNGAE_03354 and IHNGAE_03355 and IHNGAE_03356 and IHNGAE_03461)
   MetaNetX MNXR104458

187. Sucrose transport via PEP:Pyr  (periplasm)
   Phosphoenolpyruvate [cytosol] + Sucrose [periplasm] → Pyruvate [cytosol] + Sucrose 6-phosphate [cytosol]
   Genes: IHNGAE_00817 and IHNGAE_00818
   MetaNetX MNXR104643

188. Sulfoacetate transport via ABC system (periplasm)
   ATP [cytosol] + H2O [cytosol] + Sulfoacetate [periplasm] → ADP [cytosol] + H+ [cytosol] + Phosphate [cytosol] + Sulfoacetate [cytosol]
   Genes: IHNGAE_01661 or IHNGAE_03392 or IHNGAE_03405 or IHNGAE_03421 or (IHNGAE_01140 and IHNGAE_03325) or (IHNGAE_03392 and IHNGAE_03421) or (IHNGAE_03392 and IHNGAE_03452) or (IHNGAE_03405 and IHNGAE_03422) or (IHNGAE_01140 and IHNGAE_03410 and IHNGAE_03452) or (IHNGAE_01140 and IHNGAE_03452 and IHNGAE_03459) or (IHNGAE_03405 and IHNGAE_03422 and IHNGAE_03452)
   MetaNetX MNXR104645

189. D Tartrate facilitated transport periplasm
   D-tartrate [periplasm] ⇌ D-tartrate [cytosol]
   Rhea 35199, 35200; MetaNetX MNXR104722

190. Taurine transport via ABC system (periplasm), EC 3.6.3.36
   ATP [cytosol] + H2O [cytosol] + Taurine [periplasm] → ADP [cytosol] + H+ [cytosol] + Phosphate [cytosol] + Taurine [cytosol]
   Genes: IHNGAE_01661 or IHNGAE_03421 or (IHNGAE_01140 and IHNGAE_03325) or (IHNGAE_01140 and IHNGAE_03452 and IHNGAE_03459)
   Rhea 14613, 14614; MetaNetX MNXR104732

191. Thiocyanate transport via diffusion  periplasm to periplasm
   Thiocyanate [periplasm] ⇌ Thiocyanate [cytosol]
   Genes: none (spontaneous)

192. Thymine transport out via proton antiport  periplasm
   H+ [periplasm] + Thymine [periplasm] → H+ [cytosol] + Thymine [cytosol]
   Genes: IHNGAE_01453

193. Trinitrotoluene transport via diffusion  periplasm to cytosol  irreversible
   2 4 6 Trinitrotoluene [periplasm] → 2 4 6 Trinitrotoluene [cytosol]

194. Toluene transport in via proton symport
   H+ [periplasm] + Toluene [periplasm] → H+ [cytosol] + Toluene [cytosol]
   MetaNetX MNXR104916

195. Trehalose transport via PEP:Pyr PTS (periplasm), EC 2.7.1.69
   Phosphoenolpyruvate [cytosol] + Trehalose [periplasm] → Pyruvate [cytosol] + Alpha,alpha'-Trehalose 6-phosphate [cytosol]
   Genes: IHNGAE_00817 or (IHNGAE_00817 and IHNGAE_00818)
   MetaNetX MNXR104931

196. Tetracycline transport
   H+ [periplasm] + Tetracycline [periplasm] → H+ [cytosol] + Tetracycline [cytosol]

197. Uric acid transporter
   H+ [periplasm] + Urate [periplasm] → H+ [cytosol] + Urate [cytosol]
   Genes: IHNGAE_01666

198. Uracil transport in via proton symport (periplasm)
   H+ [periplasm] + Uracil [periplasm] → H+ [cytosol] + Uracil [cytosol]
   Genes: IHNGAE_00545 or IHNGAE_01667
   Rhea 29239, 29240; MetaNetX MNXR105148

199. Urea transport via facilitate diffusion (periplasm)
   Urea [periplasm] ⇌ Urea [cytosol]
   Rhea 32799, 32800; MetaNetX MNXR105156

200. Xanthine transport in via proton symport (periplasm)
   H+ [periplasm] + Xanthine [periplasm] → H+ [cytosol] + Xanthine [cytosol]
   Genes: IHNGAE_01666 or IHNGAE_01667
   Rhea 29663, 29664; MetaNetX MNXR105227

201. L-xylulose transport in via proton symport (periplasm)
   H+ [periplasm] + L-Xylulose [periplasm] → H+ [cytosol] + L-Xylulose [cytosol]
   Genes: (IHNGAE_00192 and IHNGAE_01794 and IHNGAE_02788) or (IHNGAE_01794 and IHNGAE_02788 and IHNGAE_03268)
   MetaNetX MNXR138930

202. D-xylose transport via ABC system (periplasm)
   ATP [cytosol] + H2O [cytosol] + D-Xylose [periplasm] → ADP [cytosol] + H+ [cytosol] + Phosphate [cytosol] + D-Xylose [cytosol]
   Genes: IHNGAE_03432 and IHNGAE_03433 and IHNGAE_03434
   Rhea 29899, 29900; MetaNetX MNXR105268

203. D-xylose transport in via proton symport (periplasm)
   H+ [periplasm] + D-Xylose [periplasm] → H+ [cytosol] + D-Xylose [cytosol]
   Genes: IHNGAE_00610
   Rhea 28959, 28960; MetaNetX MNXR105271

204. Zinc transport out via antiport (periplasm)
   H+ [periplasm] + Potassium [periplasm] + Zinc [cytosol] → H+ [cytosol] + Potassium [cytosol] + Zinc [periplasm]
   Genes: IHNGAE_03556 and IHNGAE_03776
   MetaNetX MNXR105279

205. 4-hydroxybenzoate transport out via antiporter
   4-Hydroxybenzoate [cytosol] + H+ [periplasm] → 4-Hydroxybenzoate [periplasm] + H+ [cytosol]
   Genes: IHNGAE_03123

206. UHBZ1t LPAREN pp RPAREN
   4-Hydroxybenzoate [periplasm] + H+ [periplasm] → 4-Hydroxybenzoate [cytosol] + H+ [cytosol]
   Genes: IHNGAE_02614
   MetaNetX MNXR105109

207. Autoinducer-2 ABC transporter
   ATP [cytosol] + H2O [cytosol] + (2R,4S)-2-methyl-2,3,3,4-tetrahydroxytetrahydrofuran [periplasm] → ADP [cytosol] + H+ [cytosol] + (2R,4S)-2-methyl-2,3,3,4-tetrahydroxytetrahydrofuran [cytosol] + Phosphate [cytosol]
   Genes: IHNGAE_01694 and IHNGAE_03189

208. Quorum signal AI-2 exporter
   (2R,4S)-2-methyl-2,3,3,4-tetrahydroxytetrahydrofuran [cytosol] → (2R,4S)-2-methyl-2,3,3,4-tetrahydroxytetrahydrofuran [periplasm]
   Genes: IHNGAE_01833

209. L-arabinose transport via ABC system (periplasm), EC 3.6.3.17
   L-Arabinose [periplasm] + ATP [cytosol] + H2O [cytosol] → ADP [cytosol] + L-Arabinose [cytosol] + H+ [cytosol] + Phosphate [cytosol]
   Genes: IHNGAE_02678
   MetaNetX MNXR95935

210. L-arabinose transport via proton antiport (periplasm)
   L-Arabinose [cytosol] + H+ [periplasm] → L-Arabinose [periplasm] + H+ [cytosol]
   Genes: IHNGAE_01308 or IHNGAE_01655
   MetaNetX MNXR95937

211. L-arabinose transport via proton symport (periplasm)
   L-Arabinose [periplasm] + H+ [periplasm] → L-Arabinose [cytosol] + H+ [cytosol]
   Genes: IHNGAE_01770 or IHNGAE_05129
   MetaNetX MNXR95936

212. Arsenate reversible transport via symport (periplasm)
   Arsenate [periplasm] + H+ [periplasm] → Arsenate [cytosol] + H+ [cytosol]
   Genes: IHNGAE_04182
   MetaNetX MNXR96074

213. Arsenate transporter via sodium antiport (periplasm)
   Arsenate [cytosol] + Sodium [periplasm] → Arsenate [periplasm] + Sodium [cytosol]
   Genes: IHNGAE_03389
   MetaNetX MNXR96075

214. Calcium transport via ABC system (periplasm), EC 3.6.3.8
   ATP [cytosol] + Calcium [cytosol] + H2O [cytosol] → ADP [cytosol] + Calcium [periplasm] + H+ [cytosol] + Phosphate [cytosol]
   Rhea 18105, 18106; MetaNetX MNXR96435

215. Calcium transport via ABC system (periplasm), EC 3.6.3.8
   ATP [cytosol] + Calcium [periplasm] + H2O [cytosol] → ADP [cytosol] + Calcium [cytosol] + H+ [cytosol] + Phosphate [cytosol]
   Genes: IHNGAE_03551
   Rhea 18105, 18106; MetaNetX MNXR96434

216. Citrate transport out via proton antiport (periplasm)
   Citrate [cytosol] + H+ [periplasm] → Citrate [periplasm] + H+ [cytosol]
   MetaNetX MNXR96747

217. Citrate transport via sodium symport  periplasm
   Citrate [periplasm] + Sodium [periplasm] → Citrate [cytosol] + Sodium [cytosol]
   Genes: IHNGAE_02185 and IHNGAE_04230

218. Citrate transport periplasm
   Citrate [periplasm] → Citrate [cytosol]
   Genes: IHNGAE_02185 and IHNGAE_04230
   Rhea 33183, 33184; MetaNetX MNXR96756

219. D-carnitine outward transport (H+ antiport)
   D-Carnitine [periplasm] + H+ [periplasm] → D-Carnitine [cytosol] + H+ [cytosol]
   Genes: IHNGAE_04775
   MetaNetX MNXR96903

220. L-carnitine/D-carnitine antiporter (periplasm)
   D-Carnitine [cytosol] + L-Carnitine [periplasm] → D-Carnitine [periplasm] + L-Carnitine [cytosol]
   MetaNetX MNXR96909

221. Chromate transport via ABC system (periplasm)
   ATP [cytosol] + Chromate [periplasm] + H2O [cytosol] → ADP [cytosol] + Chromate [cytosol] + H+ [cytosol] + Phosphate [cytosol]
   Genes: (IHNGAE_03354 and IHNGAE_03355) or (IHNGAE_03354 and IHNGAE_03355 and IHNGAE_03357) or (IHNGAE_03354 and IHNGAE_03355 and IHNGAE_03356 and IHNGAE_03461)
   MetaNetX MNXR96912

222. Chromate transport out via proton antiport (cytoplasm to periplasm)
   Chromate [cytosol] + H+ [periplasm] → Chromate [periplasm] + H+ [cytosol]
   Genes: IHNGAE_02980 or (IHNGAE_02879 and IHNGAE_02880)
   MetaNetX MNXR96913

223. L-cysteine uptake via ABC system (periplasm), EC 3.6.3.21
   ATP [cytosol] + L-Cysteine [periplasm] + H2O [cytosol] → ADP [cytosol] + L-Cysteine [cytosol] + H+ [cytosol] + Phosphate [cytosol]
   Genes: (IHNGAE_00760 and IHNGAE_01697 and IHNGAE_02173) or (IHNGAE_01698 and IHNGAE_01984 and IHNGAE_02174)
   Rhea 29783, 29784; MetaNetX MNXR97025

224. L-cysteine export via facilitated transport
   L-Cysteine [cytosol] → L-Cysteine [periplasm]
   Genes: IHNGAE_01882 or IHNGAE_02968 or IHNGAE_04682 or IHNGAE_04874 or IHNGAE_04946
   Rhea 29655, 29656; MetaNetX MNXR97029

225. D-arabinose transport via ABC system (periplasm)
   D Arabinose [periplasm] + ATP [cytosol] + H2O [cytosol] → ADP [cytosol] + D Arabinose [cytosol] + H+ [cytosol] + Phosphate [cytosol]
   Genes: IHNGAE_02678
   MetaNetX MNXR95934

226. D-arabinose transport via proton antiport (periplasm)
   D Arabinose [cytosol] + H+ [periplasm] → D Arabinose [periplasm] + H+ [cytosol]
   Genes: IHNGAE_01655
   MetaNetX MNXR97149

227. D-arabinose transport via proton symport (periplasm)
   D Arabinose [periplasm] + H+ [periplasm] → D Arabinose [cytosol] + H+ [cytosol]
   Genes: IHNGAE_01770
   MetaNetX MNXR97148

228. Iron (II) transport via ABC system (GTP) (periplasm)
   Fe2+ [periplasm] + GTP [cytosol] + H2O [cytosol] → Fe2+ [cytosol] + GDP [cytosol] + H+ [cytosol] + Phosphate [cytosol]
   Genes: IHNGAE_03721 or IHNGAE_04032
   MetaNetX MNXR99502

229. Iron(II) transport out via antiport (periplasm)
   Fe2+ [cytosol] + H+ [periplasm] + Potassium [periplasm] → Fe2+ [periplasm] + H+ [cytosol] + Potassium [cytosol]
   Genes: IHNGAE_03556 and IHNGAE_03776
   MetaNetX MNXR99507

230. Glycine betaine transport via proton symport (periplasm)
   Glycine betaine [periplasm] + H+ [periplasm] → Glycine betaine [cytosol] + H+ [cytosol]
   Genes: IHNGAE_04775
   MetaNetX MNXR100315

231. Glycine betaine transport via proton antiport (periplasm)
   Glycine betaine [cytosol] + H+ [periplasm] → Glycine betaine [periplasm] + H+ [cytosol]
   Genes: IHNGAE_02895

232. Glutathione export via ABC system (cytoplasm to periplasm)
   ATP [cytosol] + Reduced glutathione [cytosol] + H2O [cytosol] → ADP [cytosol] + Reduced glutathione [periplasm] + H+ [cytosol] + Phosphate [cytosol]
   Rhea 29787, 29788; MetaNetX MNXR100447

233. Reduced glutathione via ABC system (periplasm)
   ATP [cytosol] + Reduced glutathione [periplasm] + H2O [cytosol] → ADP [cytosol] + Reduced glutathione [cytosol] + H+ [cytosol] + Phosphate [cytosol]
   Genes: IHNGAE_00318 and IHNGAE_01590 and IHNGAE_01593 and IHNGAE_04994
   Rhea 29787, 29788; MetaNetX MNXR100448

234. L-leucine transport via ABC system (periplasm)
   ATP [cytosol] + H2O [cytosol] + L-Leucine [periplasm] → ADP [cytosol] + H+ [cytosol] + L-Leucine [cytosol] + Phosphate [cytosol]
   Genes: (IHNGAE_00638 and IHNGAE_03930) or (IHNGAE_02175 and IHNGAE_03615) or (IHNGAE_01255 and IHNGAE_01259 and IHNGAE_04186 and IHNGAE_04686) or (IHNGAE_01259 and IHNGAE_02850 and IHNGAE_04186 and IHNGAE_04686) or (IHNGAE_01259 and IHNGAE_04186 and IHNGAE_04188 and IHNGAE_04686) or (IHNGAE_01255 and IHNGAE_01259 and IHNGAE_04186 and IHNGAE_04188 and IHNGAE_04686) or (IHNGAE_01258 and IHNGAE_03161 and IHNGAE_04187 and IHNGAE_04188 and IHNGAE_04686) or (IHNGAE_01259 and IHNGAE_01260 and IHNGAE_04186 and IHNGAE_04906 and IHNGAE_04954) or (IHNGAE_01259 and IHNGAE_02850 and IHNGAE_04186 and IHNGAE_04188 and IHNGAE_04686) or (IHNGAE_03161 and IHNGAE_04186 and IHNGAE_04187 and IHNGAE_04188 and IHNGAE_04686)
   Rhea 29807, 29808; MetaNetX MNXR101054

235. L-leucine transport out via proton antiport (periplasm)
   H+ [periplasm] + L-Leucine [cytosol] → H+ [cytosol] + L-Leucine [periplasm]
   Genes: IHNGAE_00469

236. L-lysine transport via ABC system (periplasm), EC 3.6.3.21
   ATP [cytosol] + H2O [cytosol] + L-Lysine [periplasm] → ADP [cytosol] + H+ [cytosol] + L-Lysine [cytosol] + Phosphate [cytosol]
   Genes: IHNGAE_00538 or IHNGAE_00758 or IHNGAE_01697 or IHNGAE_01984 or (IHNGAE_00758 and IHNGAE_03319)
   Rhea 29887, 29888; MetaNetX MNXR101265

237. L-lysine transport out via proton antiport (cytoplasm to periplasm)
   H+ [periplasm] + L-Lysine [cytosol] → H+ [cytosol] + L-Lysine [periplasm]
   Genes: IHNGAE_05056
   MetaNetX MNXR101267

238. Melibiose transport in via symport (periplasm)
   H+ [periplasm] + Melibiose [periplasm] → H+ [cytosol] + Melibiose [cytosol]
   Genes: IHNGAE_00610
   MetaNetX MNXR138587

239. Melibiose transport in via antiport (periplasm)
   H+ [periplasm] + Melibiose [cytosol] → H+ [cytosol] + Melibiose [periplasm]
   Genes: IHNGAE_01308 or IHNGAE_01655
   MetaNetX MNXR138588

240. L-methionine transport via ABC system (periplasm)
   ATP [cytosol] + H2O [cytosol] + L-Methionine [periplasm] → ADP [cytosol] + H+ [cytosol] + L-Methionine [cytosol] + Phosphate [cytosol]
   Genes: IHNGAE_03386 or (IHNGAE_02175 and IHNGAE_03615) or (IHNGAE_03077 and IHNGAE_03385) or (IHNGAE_03374 and IHNGAE_03386)
   Rhea 29779, 29780; MetaNetX MNXR101489

241. L-methionine tranport out via proton antiport (periplasm)
   H+ [periplasm] + L-Methionine [cytosol] → H+ [cytosol] + L-Methionine [periplasm]
   Genes: IHNGAE_00469

242. Protoheme transport via ABC system  periplasm to cytosol
   ATP [cytosol] + H2O [cytosol] + Protoheme [periplasm] → ADP [cytosol] + H+ [cytosol] + Protoheme [cytosol] + Phosphate [cytosol]
   Genes: IHNGAE_00968 and IHNGAE_03781 and IHNGAE_03782 and IHNGAE_03783

243. Protoheme transport via ABC system (periplasm), EC 3.6.3.41
   ATP [cytosol] + H2O [cytosol] + Protoheme [cytosol] → ADP [cytosol] + H+ [cytosol] + Protoheme [periplasm] + Phosphate [cytosol]
   Genes: IHNGAE_01471
   Rhea 19261, 19262; MetaNetX MNXR102624

244. Spermidine transport via ABC system (periplasm), EC 3.6.3.31
   ATP [cytosol] + H2O [cytosol] + Spermidine [periplasm] → ADP [cytosol] + H+ [cytosol] + Phosphate [cytosol] + Spermidine [cytosol]
   Genes: IHNGAE_03862 or IHNGAE_04079 or (IHNGAE_02287 and IHNGAE_03862) or (IHNGAE_02834 and IHNGAE_02835 and IHNGAE_02836 and IHNGAE_04079)
   Rhea 29999, 30000; MetaNetX MNXR104494

245. Spermidine transport out via proton antiport (periplasm)
   H+ [periplasm] + Spermidine [cytosol] → H+ [cytosol] + Spermidine [periplasm]
   Rhea 28735, 28736; MetaNetX MNXR104497

246. L-threonine transport via ABC system (periplasm)
   ATP [cytosol] + H2O [cytosol] + L-Threonine [periplasm] → ADP [cytosol] + H+ [cytosol] + Phosphate [cytosol] + L-Threonine [cytosol]
   Genes: (IHNGAE_01255 and IHNGAE_01259 and IHNGAE_04186 and IHNGAE_04686) or (IHNGAE_01255 and IHNGAE_01259 and IHNGAE_04186 and IHNGAE_04188 and IHNGAE_04686) or (IHNGAE_01259 and IHNGAE_02850 and IHNGAE_04186 and IHNGAE_04188 and IHNGAE_04686) or (IHNGAE_03161 and IHNGAE_04186 and IHNGAE_04187 and IHNGAE_04188 and IHNGAE_04686)
   MetaNetX MNXR104849

247. L-threonine efflux transport via proton antiport (periplasm)
   H+ [periplasm] + L-Threonine [cytosol] → H+ [cytosol] + L-Threonine [periplasm]
   Genes: IHNGAE_02535 or IHNGAE_03664 or IHNGAE_04436 or IHNGAE_05001
   Rhea 28995, 28996; MetaNetX MNXR104851

248. L-valine transport via ABC system (periplasm)
   ATP [cytosol] + H2O [cytosol] + L-Valine [periplasm] → ADP [cytosol] + H+ [cytosol] + Phosphate [cytosol] + L-Valine [cytosol]
   Genes: (IHNGAE_02175 and IHNGAE_03615) or (IHNGAE_01255 and IHNGAE_01259 and IHNGAE_04186 and IHNGAE_04686) or (IHNGAE_01255 and IHNGAE_01259 and IHNGAE_04186 and IHNGAE_04188 and IHNGAE_04686) or (IHNGAE_01258 and IHNGAE_03161 and IHNGAE_04187 and IHNGAE_04188 and IHNGAE_04686) or (IHNGAE_01259 and IHNGAE_01260 and IHNGAE_04186 and IHNGAE_04906 and IHNGAE_04954) or (IHNGAE_01259 and IHNGAE_02850 and IHNGAE_04186 and IHNGAE_04188 and IHNGAE_04686) or (IHNGAE_03161 and IHNGAE_04186 and IHNGAE_04187 and IHNGAE_04188 and IHNGAE_04686)
   Rhea 29803, 29804; MetaNetX MNXR105187

249. L-valine transport out via proton antiport (periplasm)
   H+ [periplasm] + L-Valine [cytosol] → H+ [cytosol] + L-Valine [periplasm]
   Genes: IHNGAE_00233

250. L-valine reversible transport via proton symport (periplasm)
   H+ [periplasm] + L-Valine [periplasm] → H+ [cytosol] + L-Valine [cytosol]
   Genes: IHNGAE_00233
   MetaNetX MNXR105188